Other Amino Acid Metabolism in Yarrowia lipolytica CLIB122
Subsystem of Model Exported from COBRA Toolbox (Ampholyt/ppa-yli-comparison), a genome-scale metabolic model of Yarrowia lipolytica CLIB122. It holds 11 reactions and 12 genes.

1. Aminobutyraldehyde dehydrogenase mitochondrial, EC 1.2.1.-, 1.2.1.19, 1.2.1.3
   4_Aminobutanal + H2O + NAD+ → 2 H + 4_Aminobutanoate + Nicotinamide adenine dinucleotide reduced  (mitochondrion)
   Genes: COBRAProtein160

2. N acetylputrescine oxygen oxireductase deaminating, EC 1.4.3.4
   H2O + O2 + N_Acetylputrescine → Ammonium + Hydrogen_peroxide + N4_Acetylaminobutanal  (cytoplasm)

3. glutathione peridoxase
   Hydrogen_peroxide + 2 Reduced_glutathione ⇌ 2 H2O + Oxidized_glutathione  (cytoplasm)
   Genes: COBRAProtein353

4. glutathione oxidoreductase
   H + Nicotinamide adenine dinucleotide phosphate reduced + Oxidized_glutathione → NADP+ + 2 Reduced_glutathione  (cytoplasm)
   Genes: COBRAProtein433

5. g glutamyltransferase, EC 2.3.2.2
   L_Alanine + Reduced_glutathione → Cys_Gly + 5 L Glutamyl L alanine  (cytoplasm)
   Genes: COBRAProtein187 and COBRAProtein216

6. N4 AcetylaminobutanalNAD oxidoreductase, EC 1.2.1.3
   H2O + NAD+ + N4_Acetylaminobutanal → 2 H + Nicotinamide adenine dinucleotide reduced + 4_Acetamidobutanoate  (cytoplasm)
   Genes: COBRAProtein57 and COBRAProtein160 and COBRAProtein343 and COBRAProtein609

7. 4 acetamidobutyrate deacetylase, EC 3.5.1.63
   H2O + 4_Acetamidobutanoate → 4_Aminobutanoate + Acetate  (cytoplasm)

8. nitrilase, EC 3.5.5.1
   2 H2O + alpha_Aminopropiononitrile → L_Alanine + Ammonium  (cytoplasm)
   Genes: COBRAProtein82 or COBRAProtein629

9. nitrilase, EC 3.5.5.1
   2 H2O + gamma Amino gamma cyanobutanoate → L_Glutamate + Ammonium  (cytoplasm)
   Genes: COBRAProtein82 or COBRAProtein629

10. gamma glutamylcysteine synthetase, EC 6.3.2.2
   ATP + L_Glutamate + L_Cysteine → H + Phosphate + ADP + gamma L Glutamyl L cysteine  (cytoplasm)
   Genes: COBRAProtein481

11. glutathione synthetase, EC 6.3.2.3
   ATP + Glycine + gamma L Glutamyl L cysteine → H + Phosphate + ADP + Reduced_glutathione  (cytoplasm)
   Genes: COBRAProtein204

Genes: COBRAProtein160, COBRAProtein481, COBRAProtein433, COBRAProtein353, COBRAProtein204, COBRAProtein187, COBRAProtein216, COBRAProtein57, COBRAProtein343, COBRAProtein609, COBRAProtein82, COBRAProtein629